Cardiolipin Biosynthesis CL(20:3(11Z,14Z,17Z)/20:2(11Z,14Z)/18:1(9Z)/18:0) (SMP0329832)

Organism: Mus musculus
Category: Metabolite Pathway / Metabolic

Description:
Cardiolipin (CL) is an important component of the inner mitochondrial membrane where it constitutes about 20% of the total lipid composition. It is essential for the optimal function of numerous enzymes that are involved in mitochondrial energy metabolism (Wikipedia). Cardiolipin biosynthesis occurs mainly in the mitochondria, but there also exists an alternative synthesis route for CDP-diacylglycerol that takes place in the endoplasmic reticulum. This second route may supplement this pathway. All membrane-localized enzymes are coloured dark green in the image. First, dihydroxyacetone phosphate (or glycerone phosphate) from glycolysis is used by the cytosolic enzyme glycerol-3-phosphate dehydrogenase [NAD(+)] to synthesize sn-glycerol 3-phosphate. Second, the mitochondrial outer membrane enzyme glycerol-3-phosphate acyltransferase esterifies an acyl-group to the sn-1 position of sn-glycerol 3-phosphate to form 1-acyl-sn-glycerol 3-phosphate (lysophosphatidic acid or LPA). Third, the enzyme 1-acyl-sn-glycerol-3-phosphate acyltransferase converts LPA into phosphatidic acid (PA or 1,2-diacyl-sn-glycerol 3-phosphate) by esterifying an acyl-group to the sn-2 position of the glycerol backbone. PA is then transferred to the inner mitochondrial membrane to continue cardiolipin synthesis. Fourth, magnesium-dependent phosphatidate cytidylyltransferase catalyzes the conversion of PA into CDP-diacylglycerol. Fifth, CDP-diacylglycerol--glycerol-3-phosphate 3-phosphatidyltransferase synthesizes phosphatidylglycerophosphate (PGP). Sixth, phosphatidylglycerophosphatase and protein-tyrosine phosphatase dephosphorylates PGP to form phosphatidylglycerol (PG). Last, cardiolipin synthase catalyzes the synthesis of cardiolipin by transferring a phosphatidyl group from a second CDP-diacylglycerol to PG. It requires a divalent metal cation cofactor.

Proteins:
Glycerol-3-phosphate dehydrogenase [NAD(+)], cytoplasmic (Gpd1, P13707); Glycerol-3-phosphate dehydrogenase [NAD(+)], cytoplasmic (Gpd1, Q5DTS5); 1-Acyl-sn-glycerol-3-phosphate acyltransferase epsilon (Agpat5, Q9D1E8); 1-acyl-sn-glycerol-3-phosphate acyltransferase epsilon (Agpat5, Q8CGN6); Phosphatidate cytidylyltransferase 2 (Cds2, Q99L43); Phosphatidate cytidylyltransferase 2 (Cds2, Q6NSU1); CDP-diacylglycerol--glycerol-3-phosphate 3-phosphatidyltransferase, mitochondrial (Pgs1, Q8BHF7); CDP-diacylglycerol--glycerol-3-phosphate 3-phosphatidyltransferase, mitochondrial (Pgs1, Q8R4R7); Phosphatidylglycerophosphatase and protein-tyrosine phosphatase 1 (Ptpmt1, Q66GT5); Phosphatidylglycerophosphatase and protein-tyrosine phosphatase 1 (Ptpmt1, Q9D622); Glycerol-3-phosphate acyltransferase; Cardiolipin synthase

Genes in the diagram:
Gpam, Crls1

Metabolites:
CDP-DG(18:1(9Z)/18:0); Coenzyme A; Cytidine monophosphate; Cytidine triphosphate; Dihydroxyacetone phosphate; Eicosadienoyl-CoA; Eicosatrienoyl-CoA; Glycerol 3-phosphate; Hydrogen Ion; NAD; NADH; PG(16:0/16:0); Phosphate; Pyrophosphate; Water

Reactions among these elements:
1. Dihydroxyacetone phosphate + NADH => Glycerol 3-phosphate + NAD; catalyst: Glycerol-3-phosphate dehydrogenase [NAD(+)], cytoplasmic (Gpd1)

References:
PMID 3027100, PMID 3755721, PMID 3015943, PMID 1721057, PMID 16682971, PMID 16141072